# Fatty acid metabolism - Sinorhizobium meliloti GR4
KEGG pathway smeg01212
Organism: Sinorhizobium meliloti GR4 (Prokaryotes > Bacteria > Alphaproteobacteria > Sinorhizobium)
Derived from the reference map by orthology, which does not show that the pathway is active here.
Class: Pathway map

## Fatty acid biosynthesis, elongation (module M00083, complete in this genome)
(1) Acetyl-[acyl-carrier protein] + Malonyl-[acyl-carrier protein] => Acetoacetyl-[acp]. Acetyl-[acyl-carrier protein] + Malonyl-[acyl-carrier protein] <=> Acetoacetyl-[acp] + CO2 + Acyl-carrier protein (R04355, EC 2.3.1.179, 2.3.1.41). Catalysed by 3-oxoacyl-[acyl-carrier-protein] synthase I: C770_GR4Chr0255; 3-oxoacyl-[acyl-carrier-protein] synthase II: C770_GR4Chr1154, C770_GR4Chr1993, C770_GR4Chr1994.
(2) Acetoacetyl-[acp] => (3R)-3-Hydroxybutanoyl-[acyl-carrier protein]. (3R)-3-Hydroxybutanoyl-[acyl-carrier protein] + NADP+ <=> Acetoacetyl-[acp] + NADPH + H+ (R04533, EC 1.1.1.100). Catalysed by 3-oxoacyl-[acyl-carrier protein] reductase: C770_GR4Chr0371, C770_GR4Chr1152, C770_GR4Chr3150, C770_GR4pC0757, C770_GR4pC0815, C770_GR4pC0940, C770_GR4pC1012, C770_GR4pD0624, C770_GR4pD1128, C770_GR4pD1159.
(3) (3R)-3-Hydroxybutanoyl-[acyl-carrier protein] => But-2-enoyl-[acyl-carrier protein]. (3R)-3-Hydroxybutanoyl-[acyl-carrier protein] <=> But-2-enoyl-[acyl-carrier protein] + H2O (R04428, EC 4.2.1.59). Catalysed by 3-hydroxyacyl-[acyl-carrier protein] dehydratase / trans-2-decenoyl-[acyl-carrier protein] isomerase: C770_GR4Chr0256; 3-hydroxyacyl-[acyl-carrier-protein] dehydratase: C770_GR4Chr1522, C770_GR4Chr1995.
(4) But-2-enoyl-[acyl-carrier protein] => Butyryl-[acp]. Butyryl-[acp] + NAD+ <=> But-2-enoyl-[acyl-carrier protein] + NADH + H+ (R04429, EC 1.3.1.9). Catalysed by enoyl-[acyl-carrier protein] reductase I: C770_GR4Chr0254, C770_GR4Chr0897, C770_GR4pC1173. Alternatively: Butyryl-[acp] + NADP+ <=> But-2-enoyl-[acyl-carrier protein] + NADPH + H+ (R04430, EC 1.3.1.10). Catalysed by enoyl-[acyl-carrier protein] reductase I: C770_GR4Chr0254, C770_GR4Chr0897, C770_GR4pC1173.
(5) Butyryl-[acp] + Malonyl-[acyl-carrier protein] => 3-Oxohexanoyl-[acp]. Butyryl-[acp] + Malonyl-[acyl-carrier protein] <=> 3-Oxohexanoyl-[acp] + CO2 + Acyl-carrier protein (R04952, EC 2.3.1.179, 2.3.1.41). Catalysed by 3-oxoacyl-[acyl-carrier-protein] synthase I: C770_GR4Chr0255; 3-oxoacyl-[acyl-carrier-protein] synthase II: C770_GR4Chr1154, C770_GR4Chr1993, C770_GR4Chr1994.
(6) 3-Oxohexanoyl-[acp] => (3R)-3-Hydroxyhexanoyl-[acyl-carrier protein]. (3R)-3-Hydroxyhexanoyl-[acyl-carrier protein] + NADP+ <=> 3-Oxohexanoyl-[acp] + NADPH + H+ (R04953, EC 1.1.1.100). Catalysed by 3-oxoacyl-[acyl-carrier protein] reductase: C770_GR4Chr0371, C770_GR4Chr1152, C770_GR4Chr3150, C770_GR4pC0757, C770_GR4pC0815, C770_GR4pC0940, C770_GR4pC1012, C770_GR4pD0624, C770_GR4pD1128, C770_GR4pD1159.
(7) (3R)-3-Hydroxyhexanoyl-[acyl-carrier protein] => trans-Hex-2-enoyl-[acp]. (3R)-3-Hydroxyhexanoyl-[acyl-carrier protein] <=> trans-Hex-2-enoyl-[acp] + H2O (R04954, EC 4.2.1.59). Catalysed by 3-hydroxyacyl-[acyl-carrier protein] dehydratase / trans-2-decenoyl-[acyl-carrier protein] isomerase: C770_GR4Chr0256; 3-hydroxyacyl-[acyl-carrier-protein] dehydratase: C770_GR4Chr1522, C770_GR4Chr1995.
(8) trans-Hex-2-enoyl-[acp] => Hexanoyl-[acp]. Hexanoyl-[acp] + NAD+ <=> trans-Hex-2-enoyl-[acp] + NADH + H+ (R04955, EC 1.3.1.9). Catalysed by enoyl-[acyl-carrier protein] reductase I: C770_GR4Chr0254, C770_GR4Chr0897, C770_GR4pC1173. Alternatively: Hexanoyl-[acp] + NADP+ <=> trans-Hex-2-enoyl-[acp] + NADPH + H+ (R04956, EC 1.3.1.10). Catalysed by enoyl-[acyl-carrier protein] reductase I: C770_GR4Chr0254, C770_GR4Chr0897, C770_GR4pC1173.
(9) Hexanoyl-[acp] + Malonyl-[acyl-carrier protein] => 3-Oxooctanoyl-[acp]. Hexanoyl-[acp] + Malonyl-[acyl-carrier protein] <=> 3-Oxooctanoyl-[acp] + CO2 + Acyl-carrier protein (R04957, EC 2.3.1.179, 2.3.1.41). Catalysed by 3-oxoacyl-[acyl-carrier-protein] synthase I: C770_GR4Chr0255; 3-oxoacyl-[acyl-carrier-protein] synthase II: C770_GR4Chr1154, C770_GR4Chr1993, C770_GR4Chr1994.
(10) 3-Oxooctanoyl-[acp] => (3R)-3-Hydroxyoctanoyl-[acyl-carrier protein]. (3R)-3-Hydroxyoctanoyl-[acyl-carrier protein] + NADP+ <=> 3-Oxooctanoyl-[acp] + NADPH + H+ (R04536, EC 1.1.1.100). Catalysed by 3-oxoacyl-[acyl-carrier protein] reductase: C770_GR4Chr0371, C770_GR4Chr1152, C770_GR4Chr3150, C770_GR4pC0757, C770_GR4pC0815, C770_GR4pC0940, C770_GR4pC1012, C770_GR4pD0624, C770_GR4pD1128, C770_GR4pD1159.
(11) (3R)-3-Hydroxyoctanoyl-[acyl-carrier protein] => trans-Oct-2-enoyl-[acp]. (3R)-3-Hydroxyoctanoyl-[acyl-carrier protein] <=> trans-Oct-2-enoyl-[acp] + H2O (R04537, EC 4.2.1.59). Catalysed by 3-hydroxyacyl-[acyl-carrier protein] dehydratase / trans-2-decenoyl-[acyl-carrier protein] isomerase: C770_GR4Chr0256; 3-hydroxyacyl-[acyl-carrier-protein] dehydratase: C770_GR4Chr1522, C770_GR4Chr1995.
(12) trans-Oct-2-enoyl-[acp] => Octanoyl-[acp]. Octanoyl-[acp] + NAD+ <=> trans-Oct-2-enoyl-[acp] + NADH + H+ (R04958, EC 1.3.1.9). Catalysed by enoyl-[acyl-carrier protein] reductase I: C770_GR4Chr0254, C770_GR4Chr0897, C770_GR4pC1173. Alternatively: Octanoyl-[acp] + NADP+ <=> trans-Oct-2-enoyl-[acp] + NADPH + H+ (R04959, EC 1.3.1.10). Catalysed by enoyl-[acyl-carrier protein] reductase I: C770_GR4Chr0254, C770_GR4Chr0897, C770_GR4pC1173.
(13) Octanoyl-[acp] + Malonyl-[acyl-carrier protein] => 3-Oxodecanoyl-[acp]. Octanoyl-[acp] + Malonyl-[acyl-carrier protein] <=> 3-Oxodecanoyl-[acp] + CO2 + Acyl-carrier protein (R04960, EC 2.3.1.179, 2.3.1.41). Catalysed by 3-oxoacyl-[acyl-carrier-protein] synthase I: C770_GR4Chr0255; 3-oxoacyl-[acyl-carrier-protein] synthase II: C770_GR4Chr1154, C770_GR4Chr1993, C770_GR4Chr1994.
(14) 3-Oxodecanoyl-[acp] => (3R)-3-Hydroxydecanoyl-[acyl-carrier protein]. (3R)-3-Hydroxydecanoyl-[acyl-carrier protein] + NADP+ <=> 3-Oxodecanoyl-[acp] + NADPH (R04534, EC 1.1.1.100). Catalysed by 3-oxoacyl-[acyl-carrier protein] reductase: C770_GR4Chr0371, C770_GR4Chr1152, C770_GR4Chr3150, C770_GR4pC0757, C770_GR4pC0815, C770_GR4pC0940, C770_GR4pC1012, C770_GR4pD0624, C770_GR4pD1128, C770_GR4pD1159.
(15) (3R)-3-Hydroxydecanoyl-[acyl-carrier protein] => trans-Dec-2-enoyl-[acp]. (3R)-3-Hydroxydecanoyl-[acyl-carrier protein] <=> trans-Dec-2-enoyl-[acp] + H2O (R04535, EC 4.2.1.59). Catalysed by 3-hydroxyacyl-[acyl-carrier protein] dehydratase / trans-2-decenoyl-[acyl-carrier protein] isomerase: C770_GR4Chr0256; 3-hydroxyacyl-[acyl-carrier-protein] dehydratase: C770_GR4Chr1522, C770_GR4Chr1995.
(16) trans-Dec-2-enoyl-[acp] => Decanoyl-[acp]. Decanoyl-[acp] + NAD+ <=> trans-Dec-2-enoyl-[acp] + NADH + H+ (R04961, EC 1.3.1.9). Catalysed by enoyl-[acyl-carrier protein] reductase I: C770_GR4Chr0254, C770_GR4Chr0897, C770_GR4pC1173. Alternatively: Decanoyl-[acp] + NADP+ <=> trans-Dec-2-enoyl-[acp] + NADPH + H+ (R04962, EC 1.3.1.10). Catalysed by enoyl-[acyl-carrier protein] reductase I: C770_GR4Chr0254, C770_GR4Chr0897, C770_GR4pC1173.
(17) Decanoyl-[acp] + Malonyl-[acyl-carrier protein] => 3-Oxododecanoyl-[acp]. Decanoyl-[acp] + Malonyl-[acyl-carrier protein] <=> 3-Oxododecanoyl-[acp] + CO2 + Acyl-carrier protein (R04963, EC 2.3.1.179, 2.3.1.41). Catalysed by 3-oxoacyl-[acyl-carrier-protein] synthase I: C770_GR4Chr0255; 3-oxoacyl-[acyl-carrier-protein] synthase II: C770_GR4Chr1154, C770_GR4Chr1993, C770_GR4Chr1994.
(18) 3-Oxododecanoyl-[acp] => (3R)-3-Hydroxydodecanoyl-[acyl-carrier protein]. (3R)-3-Hydroxydodecanoyl-[acyl-carrier protein] + NADP+ <=> 3-Oxododecanoyl-[acp] + NADPH + H+ (R04964, EC 1.1.1.100). Catalysed by 3-oxoacyl-[acyl-carrier protein] reductase: C770_GR4Chr0371, C770_GR4Chr1152, C770_GR4Chr3150, C770_GR4pC0757, C770_GR4pC0815, C770_GR4pC0940, C770_GR4pC1012, C770_GR4pD0624, C770_GR4pD1128, C770_GR4pD1159.
(19) (3R)-3-Hydroxydodecanoyl-[acyl-carrier protein] => trans-Dodec-2-enoyl-[acp]. (3R)-3-Hydroxydodecanoyl-[acyl-carrier protein] <=> trans-Dodec-2-enoyl-[acp] + H2O (R04965, EC 4.2.1.59). Catalysed by 3-hydroxyacyl-[acyl-carrier protein] dehydratase / trans-2-decenoyl-[acyl-carrier protein] isomerase: C770_GR4Chr0256; 3-hydroxyacyl-[acyl-carrier-protein] dehydratase: C770_GR4Chr1522, C770_GR4Chr1995.
(20) trans-Dodec-2-enoyl-[acp] => Dodecanoyl-[acyl-carrier protein]. Dodecanoyl-[acyl-carrier protein] + NAD+ <=> trans-Dodec-2-enoyl-[acp] + NADH + H+ (R04724, EC 1.3.1.9). Catalysed by enoyl-[acyl-carrier protein] reductase I: C770_GR4Chr0254, C770_GR4Chr0897, C770_GR4pC1173. Alternatively: Dodecanoyl-[acyl-carrier protein] + NADP+ <=> trans-Dodec-2-enoyl-[acp] + NADPH + H+ (R04725, EC 1.3.1.10). Catalysed by enoyl-[acyl-carrier protein] reductase I: C770_GR4Chr0254, C770_GR4Chr0897, C770_GR4pC1173.
(21) Dodecanoyl-[acyl-carrier protein] + Malonyl-[acyl-carrier protein] => 3-Oxotetradecanoyl-[acp]. Dodecanoyl-[acyl-carrier protein] + Malonyl-[acyl-carrier protein] <=> 3-Oxotetradecanoyl-[acp] + CO2 + Acyl-carrier protein (R04726, EC 2.3.1.179, 2.3.1.41). Catalysed by 3-oxoacyl-[acyl-carrier-protein] synthase I: C770_GR4Chr0255; 3-oxoacyl-[acyl-carrier-protein] synthase II: C770_GR4Chr1154, C770_GR4Chr1993, C770_GR4Chr1994.
(22) 3-Oxotetradecanoyl-[acp] => (3R)-3-Hydroxytetradecanoyl-[acyl-carrier protein]. (3R)-3-Hydroxytetradecanoyl-[acyl-carrier protein] + NADP+ <=> 3-Oxotetradecanoyl-[acp] + NADPH + H+ (R04566, EC 1.1.1.100). Catalysed by 3-oxoacyl-[acyl-carrier protein] reductase: C770_GR4Chr0371, C770_GR4Chr1152, C770_GR4Chr3150, C770_GR4pC0757, C770_GR4pC0815, C770_GR4pC0940, C770_GR4pC1012, C770_GR4pD0624, C770_GR4pD1128, C770_GR4pD1159.
(23) (3R)-3-Hydroxytetradecanoyl-[acyl-carrier protein] => trans-Tetradec-2-enoyl-[acp]. (3R)-3-Hydroxytetradecanoyl-[acyl-carrier protein] <=> trans-Tetradec-2-enoyl-[acp] + H2O (R04568, EC 4.2.1.59). Catalysed by 3-hydroxyacyl-[acyl-carrier protein] dehydratase / trans-2-decenoyl-[acyl-carrier protein] isomerase: C770_GR4Chr0256; 3-hydroxyacyl-[acyl-carrier-protein] dehydratase: C770_GR4Chr1522, C770_GR4Chr1995.
(24) trans-Tetradec-2-enoyl-[acp] => Tetradecanoyl-[acp]. Tetradecanoyl-[acp] + NAD+ <=> trans-Tetradec-2-enoyl-[acp] + NADH + H+ (R04966, EC 1.3.1.9). Catalysed by enoyl-[acyl-carrier protein] reductase I: C770_GR4Chr0254, C770_GR4Chr0897, C770_GR4pC1173. Alternatively: Tetradecanoyl-[acp] + NADP+ <=> trans-Tetradec-2-enoyl-[acp] + NADPH + H+ (R04967, EC 1.3.1.10). Catalysed by enoyl-[acyl-carrier protein] reductase I: C770_GR4Chr0254, C770_GR4Chr0897, C770_GR4pC1173.
(25) Tetradecanoyl-[acp] + Malonyl-[acyl-carrier protein] => 3-Oxohexadecanoyl-[acp]. Tetradecanoyl-[acp] + Malonyl-[acyl-carrier protein] <=> 3-Oxohexadecanoyl-[acp] + CO2 + Acyl-carrier protein (R04968, EC 2.3.1.179, 2.3.1.41). Catalysed by 3-oxoacyl-[acyl-carrier-protein] synthase I: C770_GR4Chr0255; 3-oxoacyl-[acyl-carrier-protein] synthase II: C770_GR4Chr1154, C770_GR4Chr1993, C770_GR4Chr1994.
(26) 3-Oxohexadecanoyl-[acp] => (3R)-3-Hydroxypalmitoyl-[acyl-carrier protein]. (3R)-3-Hydroxypalmitoyl-[acyl-carrier protein] + NADP+ <=> 3-Oxohexadecanoyl-[acp] + NADPH + H+ (R04543, EC 1.1.1.100). Catalysed by 3-oxoacyl-[acyl-carrier protein] reductase: C770_GR4Chr0371, C770_GR4Chr1152, C770_GR4Chr3150, C770_GR4pC0757, C770_GR4pC0815, C770_GR4pC0940, C770_GR4pC1012, C770_GR4pD0624, C770_GR4pD1128, C770_GR4pD1159.
(27) (3R)-3-Hydroxypalmitoyl-[acyl-carrier protein] => trans-Hexadec-2-enoyl-[acp]. (3R)-3-Hydroxypalmitoyl-[acyl-carrier protein] <=> trans-Hexadec-2-enoyl-[acp] + H2O (R04544, EC 4.2.1.59). Catalysed by 3-hydroxyacyl-[acyl-carrier protein] dehydratase / trans-2-decenoyl-[acyl-carrier protein] isomerase: C770_GR4Chr0256; 3-hydroxyacyl-[acyl-carrier-protein] dehydratase: C770_GR4Chr1522, C770_GR4Chr1995.
(28) trans-Hexadec-2-enoyl-[acp] => Hexadecanoyl-[acp]. Hexadecanoyl-[acp] + NAD+ <=> trans-Hexadec-2-enoyl-[acp] + NADH + H+ (R04969, EC 1.3.1.9). Catalysed by enoyl-[acyl-carrier protein] reductase I: C770_GR4Chr0254, C770_GR4Chr0897, C770_GR4pC1173. Alternatively: Hexadecanoyl-[acp] + NADP+ <=> trans-Hexadec-2-enoyl-[acp] + NADPH + H+ (R04970, EC 1.3.1.10). Catalysed by enoyl-[acyl-carrier protein] reductase I: C770_GR4Chr0254, C770_GR4Chr0897, C770_GR4pC1173.

## Fatty acid biosynthesis, initiation (module M00082, complete in this genome)
(1) Acetyl-CoA => Malonyl-CoA. ATP + Acetyl-CoA + HCO3- <=> ADP + Orthophosphate + Malonyl-CoA (R00742, EC 6.4.1.2). Catalysed by acetyl-CoA carboxylase, biotin carboxylase subunit: C770_GR4Chr1334; acetyl-CoA carboxylase carboxyl transferase subunit alpha: C770_GR4Chr2794; acetyl-CoA carboxylase carboxyl transferase subunit beta: C770_GR4Chr0030; acetyl-CoA carboxylase biotin carboxyl carrier protein: C770_GR4Chr1335.
(2) Malonyl-CoA => Malonyl-[acyl-carrier protein]. Malonyl-CoA + Acyl-carrier protein <=> CoA + Malonyl-[acyl-carrier protein] (R01626, EC 2.3.1.39). Catalysed by [acyl-carrier-protein] S-malonyltransferase: C770_GR4Chr1151.
(3) From the substrate of step 1: Acetyl-CoA => Acetyl-[acyl-carrier protein]. Reaction R01624. No gene is listed for this step.
(4) Acetyl-[acyl-carrier protein] + Malonyl-[acyl-carrier protein] => Acetoacetyl-[acp]. Reaction R04355 (C770_GR4Chr0255, C770_GR4Chr1154, C770_GR4Chr1993, C770_GR4Chr1994), as in step 1 of module M00083.
- Alternative to steps 3-4: Acetyl-CoA + Malonyl-[acyl-carrier protein] => Acetoacetyl-[acp]. Acetyl-CoA + Malonyl-[acyl-carrier protein] <=> Acetoacetyl-[acp] + CoA + CO2 (R10707, EC 2.3.1.180). Catalysed by 3-oxoacyl-[acyl-carrier-protein] synthase III: C770_GR4Chr1235.

## beta-Oxidation (module M00087, partly present)
(1) Palmitoyl-CoA => trans-Hexadec-2-enoyl-CoA. Palmitoyl-CoA + FAD <=> trans-Hexadec-2-enoyl-CoA + FADH2 (R01279, EC 1.3.8.7). Catalysed by acyl-CoA dehydrogenase: C770_GR4Chr2310.
(2) trans-Hexadec-2-enoyl-CoA <=> (S)-3-Hydroxyhexadecanoyl-CoA. (S)-3-Hydroxyhexadecanoyl-CoA <=> trans-Hexadec-2-enoyl-CoA + H2O (R04738, EC 4.2.1.17). Catalysed by enoyl-CoA hydratase: C770_GR4Chr0375; 3-hydroxyacyl-CoA dehydrogenase / enoyl-CoA hydratase / 3-hydroxybutyryl-CoA epimerase: C770_GR4Chr0529.
(3) (S)-3-Hydroxyhexadecanoyl-CoA <=> 3-Oxopalmitoyl-CoA. (S)-3-Hydroxyhexadecanoyl-CoA + NAD+ <=> 3-Oxopalmitoyl-CoA + NADH + H+ (R04737, EC 1.1.1.35). Catalysed by 3-hydroxyacyl-CoA dehydrogenase / enoyl-CoA hydratase / 3-hydroxybutyryl-CoA epimerase: C770_GR4Chr0529; 3-hydroxyacyl-CoA dehydrogenase: C770_GR4pD0071.
(4) 3-Oxopalmitoyl-CoA <=> Tetradecanoyl-CoA + Acetyl-CoA. Reaction R03991. No gene is listed for this step.
(5) Tetradecanoyl-CoA => trans-Tetradec-2-enoyl-CoA. Tetradecanoyl-CoA + FAD <=> trans-Tetradec-2-enoyl-CoA + FADH2 (R03990, EC 1.3.8.7). Catalysed by acyl-CoA dehydrogenase: C770_GR4Chr2310.
(6) trans-Tetradec-2-enoyl-CoA <=> (S)-3-Hydroxytetradecanoyl-CoA. (S)-3-Hydroxytetradecanoyl-CoA <=> trans-Tetradec-2-enoyl-CoA + H2O (R04740, EC 4.2.1.17). Catalysed by enoyl-CoA hydratase: C770_GR4Chr0375; 3-hydroxyacyl-CoA dehydrogenase / enoyl-CoA hydratase / 3-hydroxybutyryl-CoA epimerase: C770_GR4Chr0529.
(7) (S)-3-Hydroxytetradecanoyl-CoA <=> 3-Oxotetradecanoyl-CoA. (S)-3-Hydroxytetradecanoyl-CoA + NAD+ <=> 3-Oxotetradecanoyl-CoA + NADH (R04739, EC 1.1.1.35). Catalysed by 3-hydroxyacyl-CoA dehydrogenase / enoyl-CoA hydratase / 3-hydroxybutyryl-CoA epimerase: C770_GR4Chr0529; 3-hydroxyacyl-CoA dehydrogenase: C770_GR4pD0071.
(8) 3-Oxotetradecanoyl-CoA <=> Lauroyl-CoA + Acetyl-CoA. Reaction R03858. No gene is listed for this step.
(9) Lauroyl-CoA => 2-trans-Dodecenoyl-CoA. Lauroyl-CoA + FAD <=> 2-trans-Dodecenoyl-CoA + FADH2 (R03857, EC 1.3.8.7). Catalysed by acyl-CoA dehydrogenase: C770_GR4Chr2310.
(10) 2-trans-Dodecenoyl-CoA <=> (S)-3-Hydroxydodecanoyl-CoA. (S)-3-Hydroxydodecanoyl-CoA <=> 2-trans-Dodecenoyl-CoA + H2O (R04170, EC 4.2.1.17). Catalysed by enoyl-CoA hydratase: C770_GR4Chr0375; 3-hydroxyacyl-CoA dehydrogenase / enoyl-CoA hydratase / 3-hydroxybutyryl-CoA epimerase: C770_GR4Chr0529.
(11) (S)-3-Hydroxydodecanoyl-CoA <=> 3-Oxododecanoyl-CoA. (S)-3-Hydroxydodecanoyl-CoA + NAD+ <=> 3-Oxododecanoyl-CoA + NADH + H+ (R04741, EC 1.1.1.35). Catalysed by 3-hydroxyacyl-CoA dehydrogenase / enoyl-CoA hydratase / 3-hydroxybutyryl-CoA epimerase: C770_GR4Chr0529; 3-hydroxyacyl-CoA dehydrogenase: C770_GR4pD0071.
(12) 3-Oxododecanoyl-CoA <=> Decanoyl-CoA + Acetyl-CoA. Reaction R04742. No gene is listed for this step.
(13) Decanoyl-CoA => trans-Dec-2-enoyl-CoA. Decanoyl-CoA + FAD <=> trans-Dec-2-enoyl-CoA + FADH2 (R04754, EC 1.3.8.7). Catalysed by acyl-CoA dehydrogenase: C770_GR4Chr2310.
(14) trans-Dec-2-enoyl-CoA <=> (S)-Hydroxydecanoyl-CoA. (S)-Hydroxydecanoyl-CoA <=> trans-Dec-2-enoyl-CoA + H2O (R04744, EC 4.2.1.17). Catalysed by enoyl-CoA hydratase: C770_GR4Chr0375; 3-hydroxyacyl-CoA dehydrogenase / enoyl-CoA hydratase / 3-hydroxybutyryl-CoA epimerase: C770_GR4Chr0529.
(15) (S)-Hydroxydecanoyl-CoA <=> 3-Oxodecanoyl-CoA. (S)-Hydroxydecanoyl-CoA + NAD+ <=> 3-Oxodecanoyl-CoA + NADH + H+ (R04743, EC 1.1.1.35). Catalysed by 3-hydroxyacyl-CoA dehydrogenase: C770_GR4pD0071.
(16) 3-Oxodecanoyl-CoA <=> Octanoyl-CoA + Acetyl-CoA. Reaction R03778. No gene is listed for this step.
(17) Octanoyl-CoA => trans-Oct-2-enoyl-CoA. Octanoyl-CoA + FAD <=> trans-Oct-2-enoyl-CoA + FADH2 (R03777, EC 1.3.8.7). Catalysed by acyl-CoA dehydrogenase: C770_GR4Chr2310.
(18) trans-Oct-2-enoyl-CoA <=> (S)-3-Hydroxyoctanoyl-CoA. (S)-3-Hydroxyoctanoyl-CoA <=> trans-Oct-2-enoyl-CoA + H2O (R04746, EC 4.2.1.17). Catalysed by enoyl-CoA hydratase: C770_GR4Chr0375; 3-hydroxyacyl-CoA dehydrogenase / enoyl-CoA hydratase / 3-hydroxybutyryl-CoA epimerase: C770_GR4Chr0529.
(19) (S)-3-Hydroxyoctanoyl-CoA <=> 3-Oxooctanoyl-CoA. (S)-3-Hydroxyoctanoyl-CoA + NAD+ <=> 3-Oxooctanoyl-CoA + NADH + H+ (R04745, EC 1.1.1.35). Catalysed by 3-hydroxyacyl-CoA dehydrogenase / enoyl-CoA hydratase / 3-hydroxybutyryl-CoA epimerase: C770_GR4Chr0529; 3-hydroxyacyl-CoA dehydrogenase: C770_GR4pD0071.
(20) 3-Oxooctanoyl-CoA <=> Hexanoyl-CoA + Acetyl-CoA. Reaction R04747. No gene is listed for this step.
(21) Hexanoyl-CoA => trans-Hex-2-enoyl-CoA. Hexanoyl-CoA + FAD <=> trans-Hex-2-enoyl-CoA + FADH2 (R04751, EC 1.3.8.7). Catalysed by acyl-CoA dehydrogenase: C770_GR4Chr2310.
(22) trans-Hex-2-enoyl-CoA <=> (S)-Hydroxyhexanoyl-CoA. (S)-Hydroxyhexanoyl-CoA <=> trans-Hex-2-enoyl-CoA + H2O (R04749, EC 4.2.1.17). Catalysed by enoyl-CoA hydratase: C770_GR4Chr0375; 3-hydroxyacyl-CoA dehydrogenase / enoyl-CoA hydratase / 3-hydroxybutyryl-CoA epimerase: C770_GR4Chr0529.
(23) (S)-Hydroxyhexanoyl-CoA <=> 3-Oxohexanoyl-CoA. (S)-Hydroxyhexanoyl-CoA + NAD+ <=> 3-Oxohexanoyl-CoA + NADH + H+ (R04748, EC 1.1.1.35). Catalysed by 3-hydroxyacyl-CoA dehydrogenase / enoyl-CoA hydratase / 3-hydroxybutyryl-CoA epimerase: C770_GR4Chr0529; 3-hydroxyacyl-CoA dehydrogenase: C770_GR4pD0071.
(24) 3-Oxohexanoyl-CoA <=> Butanoyl-CoA + Acetyl-CoA. Acetyl-CoA + Butanoyl-CoA <=> CoA + 3-Oxohexanoyl-CoA (R01177, EC 2.3.1.9). Catalysed by acetyl-CoA C-acetyltransferase: C770_GR4Chr0530, C770_GR4Chr0885, C770_GR4Chr1732, C770_GR4Chr3357, C770_GR4pC0585.
(25) Butanoyl-CoA <=> Crotonoyl-CoA. Butanoyl-CoA + FAD <=> FADH2 + Crotonoyl-CoA (R01175, EC 1.3.8.7). Catalysed by acyl-CoA dehydrogenase: C770_GR4Chr2310.
(26) Crotonoyl-CoA <=> (S)-3-Hydroxybutanoyl-CoA. (S)-3-Hydroxybutanoyl-CoA <=> Crotonoyl-CoA + H2O (R03026, EC 4.2.1.17). Catalysed by enoyl-CoA hydratase: C770_GR4Chr0375; 3-hydroxyacyl-CoA dehydrogenase / enoyl-CoA hydratase / 3-hydroxybutyryl-CoA epimerase: C770_GR4Chr0529.
(27) (S)-3-Hydroxybutanoyl-CoA <=> Acetoacetyl-CoA. (S)-3-Hydroxybutanoyl-CoA + NAD+ <=> Acetoacetyl-CoA + NADH + H+ (R01975, EC 1.1.1.35). Catalysed by 3-hydroxyacyl-CoA dehydrogenase / enoyl-CoA hydratase / 3-hydroxybutyryl-CoA epimerase: C770_GR4Chr0529; 3-hydroxyacyl-CoA dehydrogenase: C770_GR4pD0071.
(28) Acetoacetyl-CoA <=> Acetyl-CoA. 2 Acetyl-CoA <=> CoA + Acetoacetyl-CoA (R00238, EC 2.3.1.9). Catalysed by acetyl-CoA C-acetyltransferase: C770_GR4Chr0530, C770_GR4Chr0885, C770_GR4Chr1732, C770_GR4Chr3357, C770_GR4pC0585.

## Further reactions
- Hexadecanoic acid => Palmitoyl-CoA. ATP + Hexadecanoic acid + CoA <=> AMP + Palmitoyl-CoA + Diphosphate (R01280, EC 6.2.1.3). Catalysed by long-chain-fatty-acid---CoA ligase: C770_GR4Chr0494, C770_GR4pD0258.
- Hexadecanoyl-[acp] => 3-Oxostearoyl-[acp]. Hexadecanoyl-[acp] + Malonyl-[acyl-carrier protein] <=> 3-Oxostearoyl-[acp] + Acyl-carrier protein + CO2 (R07762, EC 2.3.1.179, 2.3.1.41). Catalysed by 3-oxoacyl-[acyl-carrier-protein] synthase I: C770_GR4Chr0255; 3-oxoacyl-[acyl-carrier-protein] synthase II: C770_GR4Chr1154, C770_GR4Chr1993, C770_GR4Chr1994.
- 3-Oxostearoyl-[acp] => (3R)-3-Hydroxyoctadecanoyl-[acyl-carrier protein]. 3-Oxostearoyl-[acp] + NADPH + H+ <=> (3R)-3-Hydroxyoctadecanoyl-[acyl-carrier protein] + NADP+ (R07763, EC 1.1.1.100). Catalysed by 3-oxoacyl-[acyl-carrier protein] reductase: C770_GR4Chr0371, C770_GR4Chr1152, C770_GR4Chr3150, C770_GR4pC0757, C770_GR4pC0815, C770_GR4pC0940, C770_GR4pC1012, C770_GR4pD0624, C770_GR4pD1128, C770_GR4pD1159.
- (3R)-3-Hydroxyoctadecanoyl-[acyl-carrier protein] => (2E)-Octadecenoyl-[acp]. (3R)-3-Hydroxyoctadecanoyl-[acyl-carrier protein] <=> (2E)-Octadecenoyl-[acp] + H2O (R07764, EC 2.3.1.-, 4.2.1.-). Catalysed by 3-hydroxyacyl-[acyl-carrier-protein] dehydratase: C770_GR4Chr1522, C770_GR4Chr1995.
- (2E)-Octadecenoyl-[acp] => Octadecanoyl-[acyl-carrier protein]. (2E)-Octadecenoyl-[acp] + NADH + H+ <=> Octadecanoyl-[acyl-carrier protein] + NAD+ (R07765, EC 1.3.1.9). Catalysed by enoyl-[acyl-carrier protein] reductase I: C770_GR4Chr0254, C770_GR4Chr0897, C770_GR4pC1173.

## Modules complete in this genome
- beta-Oxidation, acyl-CoA synthesis (M00086)
- Fatty acid biosynthesis, initiation (M00082)
- Fatty acid biosynthesis, elongation (M00083)
